Naphthalene degradation in Lacticaseibacillus casei
Subsystem of Lactobacillus casei strain W14 (Tjmoutinho/Lactobacillus), a genome-scale metabolic model of Lacticaseibacillus casei. It holds 7 reactions and 4 genes.
The model file names no subsystems; reactions are grouped by the subsystem or pathway that their identifiers have in BiGG, VMH, KEGG or MetaCyc, so a group may be only a fragment of its pathway.

1. rxn04723 (rxn04723_c), EC 1.2.1.-
   H2O + NAD + 3-Methylsalicylaldehyde ⇌ NADH + 2 H+ + 3-Methylsalicylate  (cytosol)
   Genes: 1582__SBML_DOTVSBML_DOT__peg_._2331

2. (2-naphthyl)methanol:NAD+ oxidoreductase (rxn04736_c), EC 1.1.1.1
   NAD + (2-Naphthyl)methanol ⇌ NADH + H+ + 2-Naphthaldehyde  (cytosol)
   Genes: 1582__SBML_DOTVSBML_DOT__peg_._1401 or 1582__SBML_DOTVSBML_DOT__peg_._2765 or 1582__SBML_DOTVSBML_DOT__peg_._511

3. rxn04737 (rxn04737_c), EC 1.2.1.-
   H2O + NAD + 2-Naphthaldehyde ⇌ NADH + 2 H+ + 2-Naphthoic acid  (cytosol)
   Genes: 1582__SBML_DOTVSBML_DOT__peg_._2331

4. salicylaldehyde:NAD+ oxidoreductase (rxn02107_c), EC 1.2.1.-, 1.2.1.65
   H2O + NAD + Salicylaldehyde ⇌ NADH + 2 H+ + SALC  (cytosol)
   Genes: 1582__SBML_DOTVSBML_DOT__peg_._2331

5. 1-hydroxymethylnaphthalene:NAD+ oxidoreductase (rxn04726_c), EC 1.1.1.1
   NAD + 1-Naphthalenemethanol ⇌ NADH + H+ + 1-Naphthaldehyde  (cytosol)
   Genes: 1582__SBML_DOTVSBML_DOT__peg_._1401 or 1582__SBML_DOTVSBML_DOT__peg_._2765 or 1582__SBML_DOTVSBML_DOT__peg_._511

6. rxn04727 (rxn04727_c), EC 1.2.1.-
   H2O + NAD + 1-Naphthaldehyde ⇌ NADH + 2 H+ + 1-Naphthoic acid  (cytosol)
   Genes: 1582__SBML_DOTVSBML_DOT__peg_._2331

7. rxn04744 (rxn04744_c), EC 1.2.1.-
   H2O + NAD + 4-Hydroxymethylsalicylaldehyde ⇌ NADH + 2 H+ + 4-Hydroxymethylsalicylate  (cytosol)
   Genes: 1582__SBML_DOTVSBML_DOT__peg_._2331